nucleoside and nucleotide degradation (archaea) in an organism or community that the file does not name
Subsystem of Generated by homology with MetaCyc database (JunGeng/Microbiota-D3), a genome-scale metabolic model of an organism or community that the file does not name. It holds 3 reactions and 4 genes.

1. guanosine phosphorylase (RXN0-5199), EC 2.4.2.15, 2.4.2.1
   guanosine + phosphate <-> guanine + alpha-D-ribose-1-phosphate  (system)
   Genes: WP_024854207.1

2. uridine phosphorylase (URPHOS-RXN), EC 2.4.2.2, 2.4.2.3
   phosphate + uridine <-> alpha-D-ribose-1-phosphate + uracil  (system)
   Genes: WP_024853933.1 or WP_024854203.1

3. cytidine kinase (CYTIKIN-RXN), EC 2.7.1.213
   ATP + cytidine -> ADP + CMP + H+  (system)
   Genes: WP_022037904.1